Gut microbiome atlas model msp_0107: Valine, leucine and isoleucine degradation
Organism: Anaerostipes hadrus 1 (metagenomic species pangenome msp_0107)
6 reactions.
The model file names no subsystems; reactions are grouped by the subsystem or pathway that their identifiers have in BiGG, VMH, KEGG or MetaCyc, so a group may be only a fragment of its pathway.

1. L-Leucine:2-oxoglutarate aminotransferase, EC 2.6.1.42, 2.6.1.6, 2.6.1.67
   2-Oxoglutarate + L-Leucine <-> L-Glutamate + 4MOP  (cytosol)

2. L-Valine:2-oxoglutarate aminotransferase, EC 2.6.1.42, 2.6.1.6
   2-Oxoglutarate + L-Valine <-> L-Glutamate + 3-Methyl-2-oxobutanoate  (cytosol)

3. L-Isoleucine:2-oxoglutarate aminotransferase, EC 2.6.1.42
   2-Oxoglutarate + L-Isoleucine <-> L-Glutamate + 3MOP  (cytosol)

4. Propanoyl-CoA:carbon-dioxide ligase (ADP-forming), EC 6.4.1.3
   ATP + Propionyl-CoA + H2CO3 -> ADP + Phosphate + H+ + D-methylmalonyl-CoA  (cytosol)

5. (S)-Methylmalonate semialdehyde:NAD+ oxidoreductase, EC 1.2.1.3
   H2O + NAD + 3-Oxo-2-methylpropanoate -> NADH + 2 H+ + Methylmalonate  (cytosol)

6. 3-Methylbutanoyl-CoA:(acceptor) 2,3-oxidoreductase, EC 1.3.99.3, 1.3.99.10
   FADH2 + Dimethylacryloyl-CoA -> FAD + Isovaleryl-CoA  (cytosol)